SRR9220442.asm1 (Gibbons-Lab/2021_microbiome_course_data): Amino Acid Metabolism
Organism: an organism or community that the file does not name
43 reactions and 24 genes.
The model file names no subsystems; reactions are grouped by the subsystem or pathway that their identifiers have in BiGG, VMH, KEGG or MetaCyc, so a group may be only a fragment of its pathway.

- (S)-2-Acetolactate => 2-Oxo-3-hydroxyisovalerate in the cytosol. 2-Acetolactate methylmutase, encoded by k141_18_90.
- (R)-2,3-Dihydroxy-3-methylbutanoate + NADP+ <=> 2-Oxo-3-hydroxyisovalerate + H+ + NADPH in the cytosol. (R)-2,3-Dihydroxy-3-methylbutanoate:NADP+ oxidoreductase, encoded by k141_18_90.
- 2 methylbutyraldehyde + H2O + NAD+ <=> 2 methyl butanoic acid + 2 H+ + NADH in the cytosol. 2 methylbutanal dehydrogenase acid forming, no gene assigned.
- (S)-2-Acetolactate + Thiamine diphosphate <=> Hydroxy ethyl Thiamin diphosphate + Pyruvate in the cytosol. Acetolactate synthase (EC 2.2.1.6), no gene assigned.
- O-Acetyl-L-serine + Reduced thioredoxin + Thiosulfate => Acetate + L-Cysteine + Sulfite + Oxidized thioredoxin + H+ in the cytosol. O3-Acetyl-L-serine acetate-lyase (adding hydrogen sulfide), encoded by k141_17_16.
- 2-Oxoglutarate + L-Cysteine => L-Glutamate + Mercaptopyruvate in the cytosol. Aspartate transaminase, encoded by k141_18_280.
- 2-Oxoglutarate + N6 Acetyl LL 2 6 diaminoheptanedioate + H+ <=> N Acetyl L 2 amino 6 oxopimelate + L-Glutamate in the cytosol. Acetyldiaminopimelate transaminase, no gene assigned.
- Ala L glu L + H2O <=> L-Alanine + L-Glutamate in the cytosol. Aminopeptidase, encoded by k141_11_115.
- L-Alanine + H2O + NAD+ => H+ + NADH + Ammonium + Pyruvate in the cytosol. L-alanine dehydrogenase (EC 1.4.1.1), encoded by k141_17_291. Rhea 18405, 18406; KEGG R00396; MetaNetX MNXR95687.
- Ala L asp L + H2O <=> L-Alanine + L-Aspartate in the cytosol. Aminopeptidase, encoded by k141_11_115.
- H2O + H+ + Met L ala L C8H16N2O3S <=> L-Alanine + L-Methionine in the cytosol. Aminopeptidase, encoded by k141_11_115.
- Gly asp L + H2O <=> L-Aspartate + Glycine in the cytosol. Aminopeptidase, encoded by k141_11_115.
- L-Aspartate + ATP + L-Citrulline => AMP + N(omega)-(L-Arginino)succinate + Diphosphate + H+ in the cytosol. Argininosuccinate synthase, reversible, encoded by k141_17_512.
- Gly asn L + H2O <=> L-Asparagine + Glycine in the cytosol. Aminopeptidase, encoded by k141_11_115.
- Gly glu L + H2O <=> L-Glutamate + Glycine in the cytosol. Aminopeptidase, encoded by k141_11_115.
- N2-Acetyl-L-ornithine + L-Glutamate <=> N-Acetyl-L-glutamate + Ornithine in the cytosol. Ornithine transacetylase (EC 2.3.1.35), encoded by k141_17_517. Rhea 15349, 15350; KEGG R02282; MetaNetX MNXR102221.
- Carbamoyl phosphate + Ornithine <=> L-Citrulline + H+ + Phosphate in the cytosol. Ornithine carbamoyltransferase, encoded by k141_17_514.
- Gly pro L C7H12N2O3 + H2O => Glycine + H+ + L-Proline in the cytosol. Aminopeptidase, encoded by k141_11_115.
- H2O + Proline-histidine-glutamine tripeptide => L-Glutamate + L-Histidine + L-Proline in the cytosol. Aminopeptidase, encoded by k141_11_115.
- H2O + Serine-glutamine-glycine tripeptide => L-Glutamate + Glycine + L-Serine in the cytosol. Aminopeptidase, encoded by k141_11_115.
- 2 ATP + L-Glutamine + H2O + Bicarbonate => 2 ADP + Carbamoyl phosphate + L-Glutamate + 2 H+ + Phosphate in the cytosol. Carbamoyl-phosphate synthase (glutamine-hydrolysing), encoded by k141_17_79 and k141_17_80.
- 5-O-(1-Carboxyvinyl)-3-phosphoshikimate => Chorismate + Phosphate in the cytosol. Chorismate synthase, encoded by k141_17_270.
- O-Acetyl-L-serine + L-Homocysteine => Acetate + L-Cystathionine + H+ in the cytosol. Cystathionine gamma-lyase, encoded by k141_17_17.
- 2-Dehydro-3-deoxy-D-arabino-heptonate 7-phosphate => 3-Dehydroquinate + Phosphate in the cytosol. 3-dehydroquinate synthase, encoded by k141_17_271.
- ATP + L-Homoserine => ADP + O-Phospho-L-homoserine + H+ in the cytosol. Homoserine kinase, encoded by k141_14_92.
- 3-Carboxy-2-hydroxy-4-methylpentanoate + NAD+ => (2S)-2-isopropyl-3-oxosuccinate + H+ + NADH in the cytosol. 3-isopropylmalate dehydrogenase, encoded by k141_8_48.
- (2S)-2-isopropyl-3-oxosuccinate + H+ => 4-Methyl-2-oxopentanoate + CO2 in the cytosol. (2S)-2-isopropyl-3-oxosuccinate decarboxylation (spontaneous), no gene assigned.
- LL-2,6-Diaminoheptanedioate + 2-Oxoglutarate => L-Glutamate + H2O + H+ + 2,3,4,5-Tetrahydrodipicolinate in the cytosol. LL-diaminopimelate aminotransferase (EC 2.6.1.83), encoded by k141_17_39. Rhea 23988, 23989; KEGG R07613; MetaNetX MNXR97144.
- L-Histidinol + NAD+ => H+ + L-Histidinal + NADH in the cytosol. L-Histidinol NAD oxidoreductase, encoded by k141_11_160.
- H2O + L-Histidinal + NAD+ => 2 H+ + L-Histidine + NADH in the cytosol. L-Histidinal NAD oxidoreductase, encoded by k141_11_160.
- S-Adenosyl-L-homocysteine + H+ + 5 Methyltetrahydropteroyltri L glutamate C25H36N8O12 <=> S-Adenosyl-L-methionine + Tetrahydropteroyltri L glutamate C24H34N8O12 in the cytosol. 5-methyltetrahydropteroyltriglutamate methyltransferase, encoded by k141_17_328.
- Glyceraldehyde 3-phosphate + L-Glutamine + Alpha-D-Ribose 5-phosphate => L-Glutamate + 3 H2O + H+ + Phosphate + Pyridoxal 5'-phosphate in the cytosol. Pyridoxal-5-phosphate synthase, encoded by k141_14_100 and k141_14_101. MetaNetX MNXR103011.
- Glyceraldehyde 3-phosphate + L-Glutamine + D-Ribulose 5-phosphate => L-Glutamate + 3 H2O + H+ + Phosphate + Pyridoxal 5'-phosphate in the cytosol. Pyridoxal-5-phosphate synthase, encoded by k141_14_100 and k141_14_101.
- H2O + 1-(5-Phosphoribosyl)-ATP => Diphosphate + 1-(5-Phosphoribosyl)-AMP + H+ in the cytosol. Phosphoribosyl-ATP pyrophosphatase, encoded by k141_17_463.
- 2-Methylbutanoyl-CoA + Phosphate => 2 methylbutanoyl p + CoA in the cytosol. 2 oxobutanoyl coa phosphotransacetylation, encoded by k141_17_252.
- 2 methylbutanoyl p + ADP => 2 methyl butanoic acid + ATP in the cytosol. 2 methylbutanoyl p acyl kinase, encoded by k141_17_253.
- Isovaleryl-CoA + Phosphate => CoA + Isovaleryl phosphate in the cytosol. Isovaleryl coa phosphotransacetylation, encoded by k141_17_252.
- ADP + Isovaleryl phosphate => 3 methylbutanoic acid + ATP in the cytosol. Isovaleryl p acyl kinase, encoded by k141_17_253.
- Isobutyryl-CoA + Phosphate => CoA + Isobutyryl phosphate in the cytosol. Isobutyryl phosphotransacetylase, encoded by k141_17_252.
- ADP + Isobutyryl phosphate => 2 methylpropanoic acid + ATP in the cytosol. Isobutyryl p acyl kinase, encoded by k141_17_253.
- 2 methylpropanoic acid [cytosol] + H+ [cytosol] <=> 2 methylpropanoic acid [extracellular space] + H+ [extracellular space]. 2 methylpropanoic acid transport H symport, no gene assigned.
- H2O + L-Threonine O-3-phosphate <=> Phosphate + L-Threonine in the cytosol. Phospho-threonine phosphatase, encoded by k141_18_57.
- O2 + Phenylpyruvate => Benzaldehyde + H+ + Oxalate in the cytosol. Phenylpyruvate oxidation chemical, no gene assigned.